mono-trans, poly-cis decaprenyl phosphate biosynthesis in an organism or community that the file does not name
Subsystem of GCA_000020225.1 (dienerlab/2026_strain_course), a genome-scale metabolic model of an organism or community that the file does not name. It holds 3 reactions and 1 gene.

reaction | equation | compartment | EC | gene rule | PMID
rxn00830_c0: Isopentenyl-diphosphate delta3-delta2-isomerase | Isopentenyldiphosphate <-> DMAPP | cytosol | 5.3.3.2 | - | -
rxn01213_c0: Dimethylallyl-diphosphate:isopentenyl-diphosphate | Isopentenyldiphosphate + DMAPP <-> PPi + H+ + Geranyldiphosphate | cytosol | 2.5.1.1 | CP001071_1_1266 | -
rxn13773_c0: Isopentenyl phosphate isomerase | Isopentenyl phosphate <-> DMAP | cytosol | 5.3.3.2 | - | -